Pathway: Nicotinate and nicotinamide metabolism - Salmonella enterica subsp. enterica serovar Paratyphi A ATCC9150
KEGG pathway spt00760
Organism: Salmonella enterica subsp. enterica serovar Paratyphi A ATCC9150 (Prokaryotes > Bacteria > Enterobacteria > Salmonella)
Derived from the reference map by orthology, which does not show that the pathway is active here.
Class: Metabolism > Metabolism of cofactors and vitamins

NAD biosynthesis, aspartate => quinolinate => NAD (module M00115, complete in this genome)
(1) L-Aspartate => Iminoaspartate. L-Aspartate + Oxygen <=> Iminoaspartate + Hydrogen peroxide (R00481, EC 1.4.3.16). Catalysed by L-aspartate oxidase: nadB (SPA0277).
(2) Iminoaspartate => Quinolinate. Quinolinate + 2 H2O + Orthophosphate <=> Iminoaspartate + Glycerone phosphate (R04292, EC 2.5.1.72). Catalysed by quinolinate synthase: nadA (SPA1987).
(3) Quinolinate => Nicotinate D-ribonucleotide. Nicotinate D-ribonucleotide + Diphosphate + CO2 <=> Quinolinate + 5-Phospho-alpha-D-ribose 1-diphosphate (R03348, EC 2.4.2.19). Catalysed by nicotinate-nucleotide pyrophosphorylase (carboxylating): nadC (SPA0149).
(4) Nicotinate D-ribonucleotide <=> Deamino-NAD+. ATP + Nicotinate D-ribonucleotide <=> Diphosphate + Deamino-NAD+ (R03005, EC 2.7.7.1, 2.7.7.18). Catalysed by nicotinate-nucleotide adenylyltransferase: ybeN (SPA2089); HTH-type transcriptional regulator, transcriptional repressor of NAD biosynthesis genes: nadR (SPA4390).
(5) Deamino-NAD+ => NAD+. ATP + Deamino-NAD+ + Ammonia <=> AMP + Diphosphate + NAD+ (R00189, EC 6.3.1.5). Catalysed by NAD+ synthase: nadE (SPA1534).

Further reactions
* Succinate semialdehyde => Succinate. Succinate semialdehyde + NAD+ + H2O <=> Succinate + NADH + H+ (R00713, EC 1.2.1.16, 1.2.1.24). Catalysed by succinate-semialdehyde dehydrogenase / glutarate-semialdehyde dehydrogenase: gabD (SPA2648), SPA4340; succinate-semialdehyde dehydrogenase: yneI (SPA1331).
* Succinate semialdehyde => Succinate. Succinate semialdehyde + NADP+ + H2O <=> Succinate + NADPH + H+ (R00714, EC 1.2.1.16, 1.2.1.79). Catalysed by succinate-semialdehyde dehydrogenase / glutarate-semialdehyde dehydrogenase: gabD, SPA4340; succinate-semialdehyde dehydrogenase: yneI.
* Nicotinate D-ribonucleotide <=> Nicotinate. Nicotinate D-ribonucleotide + Diphosphate + ADP + Orthophosphate <=> Nicotinate + 5-Phospho-alpha-D-ribose 1-diphosphate + ATP + H2O + H+ (R01724, EC 6.3.4.21). Catalysed by nicotinate phosphoribosyltransferase: pncB (SPA1794).
* Nicotinate D-ribonucleotide => Nicotinate D-ribonucleoside. Nicotinate D-ribonucleotide + H2O <=> Nicotinate D-ribonucleoside + Orthophosphate (R03346, EC 3.1.3.5). Catalysed by 5'-nucleotidase: nagD (SPA2060); 5'/3'-nucleotidase: surE (SPA2783); 5'-nucleotidase / UDP-sugar diphosphatase: ushA (SPA2228).
* Nicotinate D-ribonucleoside <=> Nicotinate. Nicotinate D-ribonucleoside + Orthophosphate <=> Nicotinate + alpha-D-Ribose 1-phosphate + H+ (R02295, EC 2.4.2.1). Catalysed by purine-nucleoside phosphorylase: deoD (SPA4384).
* Deamino-NAD+ => Nicotinate D-ribonucleotide. Deamino-NAD+ + H2O <=> AMP + Nicotinate D-ribonucleotide (R03004, EC 3.6.1.22, 3.6.1.9). Catalysed by NAD+ diphosphatase: yjaD (SPA4003); nucleoside triphosphate diphosphatase: mazG (SPA2811).
* Nicotinamide => Nicotinate. Nicotinamide + H2O <=> Nicotinate + Ammonia (R01268, EC 3.5.1.19). Catalysed by nicotinamidase/pyrazinamidase: pncA (SPA1551).
* NAD+ => Nicotinamide D-ribonucleotide. NAD+ + H2O <=> AMP + Nicotinamide D-ribonucleotide (R00103, EC 3.6.1.22, 3.6.1.9). Catalysed by NAD+ diphosphatase: yjaD; nucleoside triphosphate diphosphatase: mazG.
* Nicotinamide D-ribonucleotide <=> NAD+. ATP + Nicotinamide D-ribonucleotide <=> Diphosphate + NAD+ (R00137, EC 2.7.7.1, 2.7.7.18). Catalysed by nicotinate-nucleotide adenylyltransferase: ybeN; HTH-type transcriptional regulator, transcriptional repressor of NAD biosynthesis genes: nadR.
* NAD+ => NADP+. ATP + NAD+ <=> ADP + NADP+ (R00104, EC 2.7.1.23). Catalysed by NAD+ kinase: yfjB (SPA2542).
* NAD+ <=> NADP+. NADPH + NAD+ <=> NADP+ + NADH (R00112, EC 1.6.1.1). Catalysed by NAD(P) transhydrogenase: udhA (SPA3964).
* NAD+ => Nicotinamide. NAD+ + Histone N6-acetyl-L-lysine + H2O <=> Nicotinamide + Histone-L-lysine + O-Acetyl-ADP-ribose + H+ (R10633, EC 2.3.1.286). Catalysed by NAD-dependent protein deacetylase/lipoamidase: cobB (SPA1629).
* NAD+ => Nicotinamide. NAD+ + Protein N6-acetyl-L-lysine + H2O <=> Nicotinamide + Protein lysine + O-Acetyl-ADP-ribose + H+ (R10634, EC 2.3.1.286). Catalysed by NAD-dependent protein deacetylase/lipoamidase: cobB.
* NAD+ <=> NADP+. NADPH + NAD+ + H+ <=> NADP+ + NADH + H+ (R13176, EC 7.1.1.1). Catalysed by proton-translocating NAD(P)+ transhydrogenase subunit alpha: pntA (SPA1376); proton-translocating NAD(P)+ transhydrogenase subunit beta: pntB (SPA1375).
* Nicotinamide D-ribonucleotide => Nicotinate D-ribonucleotide. Nicotinamide D-ribonucleotide + H2O <=> Nicotinate D-ribonucleotide + Ammonia (R02322, EC 3.5.1.42). Catalysed by nicotinamide-nucleotide amidase: ygaD (SPA2688).
* Nicotinamide D-ribonucleotide => Nicotinamide-beta-riboside. Nicotinamide D-ribonucleotide + H2O <=> Nicotinamide-beta-riboside + Orthophosphate (R02323, EC 3.1.3.5). Catalysed by 5'-nucleotidase: nagD; 5'/3'-nucleotidase: surE; 5'-nucleotidase / UDP-sugar diphosphatase: ushA.
* Nicotinamide-beta-riboside <=> Nicotinamide. Nicotinamide-beta-riboside + Orthophosphate <=> Nicotinamide + alpha-D-Ribose 1-phosphate (R02294, EC 2.4.2.1). Catalysed by purine-nucleoside phosphorylase: deoD.
* Nicotinamide-beta-riboside => Nicotinamide D-ribonucleotide. ATP + Nicotinamide-beta-riboside <=> ADP + Nicotinamide D-ribonucleotide (R02324, EC 2.7.1.22). Catalysed by HTH-type transcriptional regulator, transcriptional repressor of NAD biosynthesis genes: nadR.

Compounds on the reference map, across all species
NAD+; NADP+; Pyruvate; Succinate; L-Aspartate; Glycerone phosphate; Fumarate; Nicotinamide; Propanoate; Succinate semialdehyde; Nicotinate; 4-Aminobutanoate; Nicotinamide D-ribonucleotide; Nicotine; Deamino-NAD+; 2,3-Dimethylmaleate; 6-Hydroxynicotinate; (S)-6-Hydroxynicotine; 2,5-Dihydroxypyridine; Nicotinate D-ribonucleotide; 6-Hydroxypseudooxynicotine; Maleic acid; Maleamate; Methylitaconate; 1-Methylnicotinamide; 2-Methyleneglutarate; (R)-6-Hydroxynicotine; 2,6-Dihydroxypyridine; Nicotinamide-beta-riboside; 2,3,6-Trihydroxypyridine; (2R,3S)-2,3-Dimethylmalate; Quinolinate; 6-Oxo-1,4,5,6-tetrahydronicotinate; Nicotinurate; Iminoaspartate; Nicotinate D-ribonucleoside; N1-Methyl-2-pyridone-5-carboxamide; N1-Methyl-4-pyridone-5-carboxamide; 1-Methylpyrrolinium; 2,6-Dihydroxynicotinate; 2,6-Dihydroxypseudooxynicotine; 4-Methylaminobutyrate; 2,6-Dihydroxy-N-methylmyosmine; Blue pigment; 2-Formylglutarate; (R)-Nicotine; (S)-2-(Hydroxymethyl)glutarate; N-Formylmaleamic acid; 4-Oxo-1-(3-pyridyl)-1-butanone; 3-Succinoylpyridine; 6-Hydroxy-3-succinoylpyridine; Pseudooxynicotine; 3,3'-Bipyridine-2,2',5,5',6,6'-hexol; 5-(N-Methyl-4,5-dihydro-1H-pyrrol-2-yl)pyridin-2-ol; N-Methylmyosmine

Modules complete in this genome
* NAD biosynthesis, aspartate => quinolinate => NAD (M00115)

Related pathways
* Citrate cycle (TCA cycle); Alanine, aspartate and glutamate metabolism; Tryptophan metabolism; Pyruvate metabolism; C5-Branched dibasic acid metabolism
